SRR9220403.asm1 (Gibbons-Lab/2021_microbiome_course_data): Fatty acid synthesis
Organism: an organism or community that the file does not name
4 reactions and 7 genes.
The model file names no subsystems; reactions are grouped by the subsystem or pathway that their identifiers have in BiGG, VMH, KEGG or MetaCyc, so a group may be only a fragment of its pathway.

1. Fatty acid biosynthesis (n-C14:1) (FASC141ACP)
   Dodecanoyl-ACP (n-C12:0ACP) + 2 H+ + Malonyl-[acyl-carrier protein] + NADPH => Acyl carrier protein + CO2 + H2O + NADP+ + Cis-tetradec-7-enoyl-[acyl-carrier protein] (n-C14:1)  (cytosol)
   Genes: (k141_682_49 and k141_682_52 and k141_86_46) or (k141_682_49 and k141_682_51 and k141_682_52 and k141_86_46)

2. B-ketoacyl synthetase (octadecanoate) (KAS13), EC 2.3.1.41
   Acetyl-CoA + 23 H+ + 8 Malonyl CoA + 16 NADPH => 8 CO2 + 9 CoA + 7 H2O + 16 NADP+ + Octadecanoate (n-C18:0)  (cytosol)
   Genes: (k141_682_49 and k141_682_51 and k141_682_52 and k141_682_53 and k141_761_35) or (k141_682_49 and k141_682_51 and k141_682_52 and k141_682_53 and k141_707_78 and k141_86_46)

3. B-ketoacyl synthetase (n-C18:1) (KAS17)
   Acetyl-CoA + 22 H+ + 8 Malonyl CoA + 15 NADPH => 8 CO2 + 9 CoA + 7 H2O + 15 NADP+ + Octadecenoate (n-C18:1)  (cytosol)
   Genes: (k141_682_49 and k141_682_51 and k141_682_52 and k141_682_53 and k141_761_35) or (k141_682_49 and k141_682_51 and k141_682_52 and k141_682_53 and k141_707_78 and k141_86_46)

4. B-ketoacyl synthetase (n-C16:1) (KAS7)
   Acetyl-CoA + 19 H+ + 7 Malonyl CoA + 13 NADPH => 7 CO2 + 8 CoA + 6 H2O + Hexadecenoate (n-C16:1) + 13 NADP+  (cytosol)
   Genes: (k141_682_49 and k141_682_51 and k141_682_52 and k141_682_53 and k141_761_35) or (k141_682_49 and k141_682_51 and k141_682_52 and k141_682_53 and k141_707_78 and k141_86_46)